1898206.0 (lanl/friendlyNets): Transport
Organism: Spirochaetaceae bacterium
103 reactions and 171 genes.
The model file names no subsystems; reactions are grouped by the subsystem or pathway that their identifiers have in BiGG, VMH, KEGG or MetaCyc, so a group may be only a fragment of its pathway.

1. Transport of dicarboxylates, extracellular (rxn05561_c0), EC 2.A.56.-.-
   H+ [extracellular space] + Fumarate [extracellular space] <-> Fumarate [cytosol] + H+ [cytosol]
   Genes: UCF96289.1 or UCF99659.1 or UCF97004.1 or UCF99240.1 or UCF99539.1 or UCF96923.1

2. Transport of succinate, extracellular (rxn05654_c0), EC 2.A.56.-.-
   Succinate [extracellular space] + H+ [extracellular space] <-> Succinate [cytosol] + H+ [cytosol]
   Genes: UCF96289.1 or UCF99659.1 or UCF97004.1 or UCF99240.1 or UCF99539.1 or UCF96923.1

3. Lead (Pb+2) ABC transporter (rxn10344_c0)
   Pb [cytosol] + H2O [cytosol] + ATP [cytosol] -> Pb [extracellular space] + ADP [cytosol] + Phosphate [cytosol] + H+ [cytosol]
   Genes: UCF96546.1 or UCF98069.1 or UCF96989.1 or UCF96896.1 or UCF97224.1

4. D-xylose transport via ABC system (rxn05167_c0)
   Xylose [extracellular space] + H2O [cytosol] + ATP [cytosol] -> Xylose [cytosol] + ADP [cytosol] + Phosphate [cytosol] + H+ [cytosol]
   Genes: UCG00137.1

5. oligopeptide-transporting ATPase (rxn05542_c0), EC 3.6.3.23, 3.A.1.5.-
   L-alanylglycine [extracellular space] + H2O [cytosol] + ATP [cytosol] -> L-alanylglycine [cytosol] + ADP [cytosol] + Phosphate [cytosol] + H+ [cytosol]
   Genes: UCF98866.1 or UCF99223.1 or UCF96822.1 or UCF96843.1 or UCF96834.1 or UCF98862.1 or UCF96845.1

6. Dipeptide transport via ABC system (ala-thr) (rxn05545_c0), EC 3.A.1.5.-
   ala-L-Thr-L [extracellular space] + H2O [cytosol] + ATP [cytosol] -> ala-L-Thr-L [cytosol] + ADP [cytosol] + Phosphate [cytosol] + H+ [cytosol]
   Genes: UCF98866.1 or UCF99223.1 or UCF96822.1 or UCF96843.1 or UCF96834.1 or UCF98862.1 or UCF96845.1

7. phosphate ABC transporter permease protein (rxn11268_c0)
   PPi [cytosol] + H+ [cytosol] -> PPi [extracellular space] + H+ [extracellular space]
   Genes: UCF96324.1 or UCF96332.1

8. Dipeptide transport via ABC system (ala-glu) (rxn05541_c0), EC 3.A.1.5.-
   ala-L-glu-L [extracellular space] + H2O [cytosol] + ATP [cytosol] -> ala-L-glu-L [cytosol] + ADP [cytosol] + Phosphate [cytosol] + H+ [cytosol]
   Genes: UCF98866.1 or UCF99223.1 or UCF96822.1 or UCF96843.1 or UCF96834.1 or UCF98862.1 or UCF96845.1

9. salicin transport via PEP:Pyr PTS (rxn05647_c0)
   Phosphoenolpyruvate [cytosol] + Salicin [extracellular space] <-> Salicin-6P [cytosol] + Pyruvate [cytosol]
   Genes: UCF97940.1

10. D-glucosamine transport via PEP:Pyr PTS (rxn05569_c0)
   GLUM [extracellular space] + Phosphoenolpyruvate [cytosol] <-> D-Glucosamine phosphate [cytosol] + Pyruvate [cytosol]
   Genes: UCF97940.1

11. D-fructose transport via PEP:Pyr PTS (rxn05560_c0)
   D-Fructose [extracellular space] + Phosphoenolpyruvate [cytosol] <-> D-fructose-1-phosphate [cytosol] + Pyruvate [cytosol]
   Genes: UCF97940.1

12. mannitol transport via PEP:Pyr PTS (rxn05617_c0)
   D-Mannitol [extracellular space] + Phosphoenolpyruvate [cytosol] <-> D-mannitol-1-phosphate [cytosol] + Pyruvate [cytosol]
   Genes: UCF97940.1

13. maltose transport via PEP:Pyr PTS (rxn05607_c0)
   Maltose [extracellular space] + Phosphoenolpyruvate [cytosol] <-> maltose-6-phosphate [cytosol] + Pyruvate [cytosol]
   Genes: UCF97940.1

14. sucrose transport via PEP:Pyr PTS (rxn05655_c0)
   Sucrose [extracellular space] + Phosphoenolpyruvate [cytosol] <-> 6-Phosphosucrose [cytosol] + Pyruvate [cytosol]
   Genes: UCF97940.1

15. Galactitol transport via PEP:Pyr PTS (rxn05567_c0)
   Dulcose [extracellular space] + Phosphoenolpyruvate [cytosol] <-> Galactitol 1-phosphate [cytosol] + Pyruvate [cytosol]
   Genes: UCF97940.1

16. N-Acetyl-D-glucosamine transport via PEP:Pyr PTS (rxn05485_c0)
   N-Acetyl-D-glucosamine [extracellular space] + Phosphoenolpyruvate [cytosol] <-> Pyruvate [cytosol] + N-Acetyl-D-glucosamine 6-phosphate [cytosol]
   Genes: UCF97940.1

17. arbutin transport via PEP:Pyr PTS (rxn05501_c0)
   Ursin [extracellular space] + Phosphoenolpyruvate [cytosol] <-> Arbutin-6P [cytosol] + Pyruvate [cytosol]
   Genes: UCF97940.1

18. D-sorbitol transport via PEP:Pyr PTS (periplasm) (rxn09242_c0)
   Sorbitol [extracellular space] + Phosphoenolpyruvate [cytosol] <-> Sorbitol 6-phosphate [cytosol] + Pyruvate [cytosol]
   Genes: UCF97940.1

19. D-mannose transport via PEP:Pyr PTS (rxn05610_c0)
   D-Mannose [extracellular space] + Phosphoenolpyruvate [cytosol] <-> D-mannose-6-phosphate [cytosol] + Pyruvate [cytosol]
   Genes: UCF97940.1

20. D-glucose transport via PEP:Pyr PTS (rxn05226_c0)
   D-Glucose [extracellular space] + Phosphoenolpyruvate [cytosol] <-> Pyruvate [cytosol] + D-glucose-6-phosphate [cytosol]
   Genes: UCF97940.1

21. trehalose transport via PEP:Pyr PTS (rxn02005_c0)
   TRHL [extracellular space] + Phosphoenolpyruvate [cytosol] <-> Pyruvate [cytosol] + Trehalose 6-phosphate [cytosol]
   Genes: UCF97940.1

22. Cadmium-translocating P-type ATPase (rxn05516_c0), EC 3.6.3.3, 3.6.3.46, 3.A.3.-.-
   Cd2+ [cytosol] + H2O [cytosol] + ATP [cytosol] -> Cd2+ [extracellular space] + ADP [cytosol] + Phosphate [cytosol] + H+ [cytosol]
   Genes: UCF96546.1 or UCF98069.1 or UCF96989.1 or UCF96896.1 or UCF97224.1

23. ATP phosphohydrolase (disaccharide-importing) (rxn05598_c0), EC 3.6.3.18
   LACT [extracellular space] + H2O [cytosol] + ATP [cytosol] -> ADP [cytosol] + Phosphate [cytosol] + H+ [cytosol] + LACT [cytosol]
   Genes: UCG00193.1

24. Cob(1)alamin transport via ABC system (periplasm) (rxn08192_c0), EC 3.6.3.33
   Cbl [extracellular space] + H2O [cytosol] + ATP [cytosol] -> Cbl [cytosol] + ADP [cytosol] + Phosphate [cytosol] + H+ [cytosol]
   Genes: UCG00071.1 or UCG00070.1

25. ATP phosphohydrolase (glycerol-3-phosphate-importing) (rxn05158_c0), EC 3.6.3.20, 7.6.2.j
   Glycerol-3-phosphate [extracellular space] + H2O [cytosol] + ATP [cytosol] -> ADP [cytosol] + Phosphate [cytosol] + H+ [cytosol] + Glycerol-3-phosphate [cytosol]
   Genes: UCF99676.1

26. Na+/glutamate symport (rxn05298_c0)
   L-Glutamate [extracellular space] + Na+ [extracellular space] <-> Na+ [cytosol] + L-Glutamate [cytosol]
   Genes: UCF96717.1

27. nonpolar-amino-acid-transporting ATPase (rxn05161_c0), EC 3.6.3.22
   L-Leucine [extracellular space] + H2O [cytosol] + ATP [cytosol] -> L-Leucine [cytosol] + ADP [cytosol] + Phosphate [cytosol] + H+ [cytosol]
   Genes: UCF96860.1 or UCG00090.1 or UCF98131.1 or UCF96541.1 or UCG00093.1 or UCG00092.1 or UCF96863.1 or UCF96864.1 or UCG00091.1 or UCF98083.1 or UCF98998.1 or UCF96570.1 or UCF96554.1 or UCG00126.1 or UCF96540.1 or UCG00094.1 or UCF96861.1 or UCG00223.1 or UCF98996.1 or UCF98997.1 or UCF96538.1 or UCF96556.1 or UCF96569.1 or UCF96862.1 or UCF96555.1 or UCG00153.1 or UCF96535.1

28. oligopeptide-transporting ATPase (rxn05539_c0), EC 3.6.3.23, 3.A.1.5.-
   Cys-Gly [extracellular space] + H2O [cytosol] + ATP [cytosol] -> Cys-Gly [cytosol] + ADP [cytosol] + Phosphate [cytosol] + H+ [cytosol]
   Genes: UCF98653.1 or UCF96833.1 or UCF98866.1 or UCF99223.1 or UCF96822.1 or UCF96843.1 or UCF98652.1 or UCF96188.1 or UCF99589.1 or UCF95960.1 or UCF96834.1 or UCF98862.1 or UCF96845.1 or UCF97847.1 or UCF98864.1

29. nickel transport via ABC system (rxn05174_c0), EC 3.6.3.24, 7.2.2.i
   Ni2+ [extracellular space] + H2O [cytosol] + ATP [cytosol] -> Ni2+ [cytosol] + ADP [cytosol] + Phosphate [cytosol] + H+ [cytosol]
   Genes: UCF99590.1 or UCF97851.1 or UCF98865.1 or UCF96190.1 or UCF97445.1 or UCF95959.1 or UCF99058.1 or UCF97850.1 or UCF97446.1

30. hexanesulfonate transport via ABC system (rxn05585_c0)
   hexanesulfonate [extracellular space] + H2O [cytosol] + ATP [cytosol] -> hexanesulfonate [cytosol] + ADP [cytosol] + Phosphate [cytosol] + H+ [cytosol]
   Genes: UCF96888.1

31. potassium irreversible transport via proton symporter (rxn05595_c0), EC 2.A.37.-.-
   K+ [extracellular space] + H+ [extracellular space] <-> K+ [cytosol] + H+ [cytosol]
   Genes: UCF99417.1 or UCF99416.1

32. oligopeptide-transporting ATPase (rxn05535_c0), EC 3.6.3.23, 3.A.1.5.-
   Gly-Met [extracellular space] + H2O [cytosol] + ATP [cytosol] -> Gly-Met [cytosol] + ADP [cytosol] + Phosphate [cytosol] + H+ [cytosol]
   Genes: UCF98866.1 or UCF99223.1 or UCF96822.1 or UCF96843.1 or UCF96834.1 or UCF98862.1 or UCF96845.1

33. zinc transport via ABC system (rxn05150_c0), EC 3.A.1.15.-, 7.2.2.s
   Zn2+ [extracellular space] + H2O [cytosol] + ATP [cytosol] -> Zn2+ [cytosol] + ADP [cytosol] + Phosphate [cytosol] + H+ [cytosol]
   Genes: UCF95903.1 or UCF95905.1

34. oligopeptide-transporting ATPase (rxn05533_c0), EC 3.6.3.23, 3.A.1.5.-
   ala-L-asp-L [extracellular space] + H2O [cytosol] + ATP [cytosol] -> ala-L-asp-L [cytosol] + ADP [cytosol] + Phosphate [cytosol] + H+ [cytosol]
   Genes: UCF98866.1 or UCF99223.1 or UCF96822.1 or UCF96843.1 or UCF96834.1 or UCF98862.1 or UCF96845.1

35. ethanesulfonate transport via ABC system (rxn05552_c0)
   ethanesulfonate [extracellular space] + H2O [cytosol] + ATP [cytosol] -> ethanesulfonate [cytosol] + ADP [cytosol] + Phosphate [cytosol] + H+ [cytosol]
   Genes: UCF96888.1

36. ATP phosphohydrolase (taurine-importing) (rxn05172_c0), EC 3.6.3.36, 3.A.1.17.-
   Taurine [extracellular space] + H2O [cytosol] + ATP [cytosol] -> Taurine [cytosol] + ADP [cytosol] + Phosphate [cytosol] + H+ [cytosol]
   Genes: UCF96888.1

37. Gly-Phe ABC transporters (rxn12850_c0), EC 3.A.1.5.-
   Gly-Phe [extracellular space] + H2O [cytosol] + ATP [cytosol] -> ADP [cytosol] + Phosphate [cytosol] + H+ [cytosol] + Gly-Phe [cytosol]
   Genes: UCF98866.1 or UCF99223.1 or UCF96822.1 or UCF96843.1 or UCF96834.1 or UCF98862.1 or UCF96845.1

38. spermidine transport via ABC system (rxn05175_c0), EC 3.6.3.31
   Spermidine [extracellular space] + H2O [cytosol] + ATP [cytosol] -> Spermidine [cytosol] + ADP [cytosol] + Phosphate [cytosol] + H+ [cytosol]
   Genes: UCF96146.1 or ((UCF99177.1 or UCF96496.1 or UCF96144.1) and (UCF96168.1 or UCF97070.1) and (UCF97071.1 or UCF96167.1) and UCF96145.1) or UCF99488.1 or UCF96322.1 or UCF96166.1 or UCF97072.1

39. Gly-Cys ABC transporters (rxn12848_c0), EC 3.A.1.5.-
   Gly-Cys [extracellular space] + H2O [cytosol] + ATP [cytosol] -> ADP [cytosol] + Phosphate [cytosol] + H+ [cytosol] + Gly-Cys [cytosol]
   Genes: UCF98866.1 or UCF99223.1 or UCF96822.1 or UCF96843.1 or UCF96834.1 or UCF98862.1 or UCF96845.1 or UCF97849.1 or UCF98650.1 or UCF97448.1 or UCF98140.1 or UCF95956.1 or UCF99587.1 or UCF97447.1 or UCF96189.1 or UCF96844.1 or UCF98141.1 or UCF98863.1 or UCF95955.1 or UCF98649.1 or UCF99588.1

40. putrescine transport via ABC system (rxn05163_c0), EC 3.6.3.31
   Putrescine [extracellular space] + H2O [cytosol] + ATP [cytosol] -> ADP [cytosol] + Phosphate [cytosol] + H+ [cytosol] + Putrescine [cytosol]
   Genes: UCF96146.1 or ((UCF99177.1 or UCF96496.1 or UCF96144.1) and (UCF96168.1 or UCF97070.1) and (UCF97071.1 or UCF96167.1) and UCF96145.1) or UCF99488.1 or UCF96322.1 or UCF96166.1 or UCF97072.1

41. Xanthine ion-coupled transport (rxn05202_c0), EC 2.A.40.-.-
   XAN [extracellular space] + H+ [extracellular space] <-> H+ [cytosol] + XAN [cytosol]
   Genes: UCF97765.1

42. NADH dehydrogenase (ubiquinone-8 & 3.5 protons) (rxn10122_c0), EC 1.6.5.3
   NADH [cytosol] + 4.5 H+ [cytosol] + Ubiquinone-8 [cytosol] <-> NAD [cytosol] + 3.5 H+ [extracellular space] + Ubiquinol-8 [cytosol]
   Genes: UCF96969.1

43. oligopeptide-transporting ATPase (rxn05547_c0), EC 3.6.3.23, 3.A.1.5.-
   Gly-Gln [extracellular space] + H2O [cytosol] + ATP [cytosol] -> ADP [cytosol] + Phosphate [cytosol] + H+ [cytosol] + Gly-Gln [cytosol]
   Genes: UCF98866.1 or UCF99223.1 or UCF96822.1 or UCF96843.1 or UCF96834.1 or UCF98862.1 or UCF96845.1

44. L-arabinose transport via ABC system (rxn05173_c0)
   L-Arabinose [extracellular space] + H2O [cytosol] + ATP [cytosol] -> ADP [cytosol] + Phosphate [cytosol] + H+ [cytosol] + L-Arabinose [cytosol]
   Genes: UCF97518.1 or UCF97414.1

45. ATP phosphohydrolase (disaccharide-importing) (rxn05608_c0), EC 3.6.3.18
   Amylotriose [extracellular space] + H2O [cytosol] + ATP [cytosol] -> Amylotriose [cytosol] + ADP [cytosol] + Phosphate [cytosol] + H+ [cytosol]
   Genes: (UCF98400.1 or UCF96031.1) and UCF98434.1

46. ATP phosphohydrolase (vitamin B12-importing) (rxn05515_c0), EC 3.6.3.33
   Vitamin B12r [extracellular space] + H2O [cytosol] + ATP [cytosol] -> Vitamin B12r [cytosol] + ADP [cytosol] + Phosphate [cytosol] + H+ [cytosol]
   Genes: UCG00071.1

47. ATP phosphohydrolase (polar-amino-acid-importing) (rxn05152_c0), EC 3.6.3.21
   L-Aspartate [extracellular space] + H2O [cytosol] + ATP [cytosol] -> ADP [cytosol] + Phosphate [cytosol] + L-Aspartate [cytosol] + H+ [cytosol]
   Genes: UCF96682.1

48. monosaccharide-transporting ATPase (rxn05549_c0), EC 3.6.3.17
   Thyminose [extracellular space] + H2O [cytosol] + ATP [cytosol] -> Thyminose [cytosol] + ADP [cytosol] + Phosphate [cytosol] + H+ [cytosol]
   Genes: UCF97777.1 and (UCF97190.1 or UCF97191.1 or UCF97517.1 or UCF97802.1 or UCF99014.1 or UCF99937.1 or UCF98185.1 or UCF96092.1 or UCF97776.1)

49. Maltose-ABC transport (rxn05170_c0), EC 3.6.3.18, 3.6.3.19, 3.A.1.1.-
   H2O [cytosol] + ATP [cytosol] + Maltose [extracellular space] -> ADP [cytosol] + Phosphate [cytosol] + H+ [cytosol] + Maltose [cytosol]
   Genes: UCF97414.1 or UCF96267.1 or UCF98517.1 or UCF98064.1 or UCG00245.1 or UCF98232.1 or UCG00063.1 or UCF99611.1 or UCF99685.1 or UCF98900.1 or UCF97872.1 or UCF99769.1 or UCF96348.1 or UCF97399.1 or UCF97755.1 or UCF96347.1 or ((UCF98400.1 or UCF96031.1) and UCF98434.1) or UCF98063.1 or UCG00064.1 or UCF99674.1 or UCF97534.1 or UCF96034.1 or UCF95878.1 or UCF96663.1 or UCF96268.1 or UCF99514.1 or UCF99612.1 or UCF98231.1 or UCF98559.1 or UCF98537.1 or UCF95793.1 or UCF97423.1 or UCF98899.1 or UCF98010.1 or UCF97871.1 or UCG00131.1 or UCF97398.1 or UCF97595.1 or UCF98516.1 or UCF99684.1 or UCF99130.1

50. ATP phosphohydrolase (polar-amino-acid-importing) (rxn05146_c0), EC 3.6.3.21
   H2O [cytosol] + ATP [cytosol] + L-Glutamate [extracellular space] -> ADP [cytosol] + Phosphate [cytosol] + L-Glutamate [cytosol] + H+ [cytosol]
   Genes: UCF96682.1

51. Isethionate transport via ABC system (rxn05594_c0)
   Isethionate [extracellular space] + H2O [cytosol] + ATP [cytosol] -> Isethionate [cytosol] + ADP [cytosol] + Phosphate [cytosol] + H+ [cytosol]
   Genes: UCF96888.1

52. butanesulfonate transport via ABC system (rxn05512_c0)
   butanesulfonate [extracellular space] + H2O [cytosol] + ATP [cytosol] -> butanesulfonate [cytosol] + ADP [cytosol] + Phosphate [cytosol] + H+ [cytosol]
   Genes: UCF96888.1

53. Inorganic phosphate transporter (rxn05312_c0), EC 2.A.20.-.-
   Phosphate [cytosol] + H+ [cytosol] -> Phosphate [extracellular space] + H+ [extracellular space]
   Genes: UCF96324.1 or UCF96332.1

54. formate transport in via proton symport (rxn05559_c0)
   Formate [extracellular space] + H+ [extracellular space] <-> Formate [cytosol] + H+ [cytosol]
   Genes: UCF99349.1 or UCF99459.1

55. Gly-Try ABC transporters (rxn12851_c0), EC 3.A.1.5.-
   Gly-Tyr [extracellular space] + H2O [cytosol] + ATP [cytosol] -> ADP [cytosol] + Phosphate [cytosol] + H+ [cytosol] + Gly-Tyr [cytosol]
   Genes: UCF98866.1 or UCF99223.1 or UCF96822.1 or UCF96843.1 or UCF96834.1 or UCF98862.1 or UCF96845.1

56. cobalt (Co+2) transport via diffusion (extracellular to periplasm) (rxn08241_c0)
   Co2+ [cytosol] <-> Co2+ [extracellular space]
   Genes: UCG00123.1

57. Mercury (Hg+2) ABC transporter (periplasm) (rxn08715_c0)
   Hg2+ [cytosol] + H2O [cytosol] + ATP [cytosol] -> Hg2+ [extracellular space] + ADP [cytosol] + Phosphate [cytosol] + H+ [cytosol]
   Genes: UCF96546.1 or UCF98069.1 or UCF96989.1 or UCF96896.1 or UCF97224.1

58. oligopeptide-transporting ATPase (rxn05544_c0), EC 3.6.3.23, 3.A.1.5.-
   Ala-Leu [extracellular space] + H2O [cytosol] + ATP [cytosol] -> ADP [cytosol] + Phosphate [cytosol] + H+ [cytosol] + Ala-Leu [cytosol]
   Genes: UCF98866.1 or UCF99223.1 or UCF96822.1 or UCF96843.1 or UCF96834.1 or UCF98862.1 or UCF96845.1

59. cysteate transport via ABC system (rxn05599_c0)
   L-Cysteate [extracellular space] + H2O [cytosol] + ATP [cytosol] -> L-Cysteate [cytosol] + ADP [cytosol] + Phosphate [cytosol] + H+ [cytosol]
   Genes: UCF96888.1

60. oligopeptide-transporting ATPase (rxn05537_c0), EC 3.6.3.23
   gly-asp-L [extracellular space] + H2O [cytosol] + ATP [cytosol] -> ADP [cytosol] + Phosphate [cytosol] + H+ [cytosol] + gly-asp-L [cytosol]
   Genes: UCF98866.1 or UCF99223.1 or UCF96822.1 or UCF96843.1 or UCF96834.1 or UCF98862.1 or UCF96845.1

61. phosphate transport in/out via three Na+ symporter (rxn05313_c0), EC 2.A.58.-.-
   Phosphate [extracellular space] + 3 Na+ [extracellular space] <-> Phosphate [cytosol] + 3 Na+ [cytosol]
   Genes: UCF99226.1

62. MOPS transport via ABC system (rxn05620_c0)
   MOPS [extracellular space] + H2O [cytosol] + ATP [cytosol] -> MOPS [cytosol] + ADP [cytosol] + Phosphate [cytosol] + H+ [cytosol]
   Genes: UCF96888.1

63. sulfoacetate transport via ABC system (rxn05656_c0)
   Sulfoacetate [extracellular space] + H2O [cytosol] + ATP [cytosol] -> Sulfoacetate [cytosol] + ADP [cytosol] + Phosphate [cytosol] + H+ [cytosol]
   Genes: UCF96888.1

64. Dipeptide transport via ABC system (gly-pro-L) (rxn05538_c0), EC 3.A.1.5.-
   gly-pro-L [extracellular space] + H2O [cytosol] + ATP [cytosol] -> ADP [cytosol] + Phosphate [cytosol] + H+ [cytosol] + gly-pro-L [cytosol]
   Genes: UCF98866.1 or UCF99223.1 or UCF96822.1 or UCF96843.1 or UCF96834.1 or UCF98862.1 or UCF96845.1

65. maltohexaose transport via ABC system (periplasm) (rxn08869_c0)
   Maltohexaose [extracellular space] + H2O [cytosol] + ATP [cytosol] -> ADP [cytosol] + Phosphate [cytosol] + H+ [cytosol] + Maltohexaose [cytosol]
   Genes: UCF98400.1 or UCF96031.1 or UCF98434.1

66. Gly-Leu ABC transporters (rxn12849_c0), EC 3.A.1.5.-
   Gly-Leu [extracellular space] + H2O [cytosol] + ATP [cytosol] -> ADP [cytosol] + Phosphate [cytosol] + H+ [cytosol] + Gly-Leu [cytosol]
   Genes: UCF98866.1 or UCF99223.1 or UCF96822.1 or UCF96843.1 or UCF96834.1 or UCF98862.1 or UCF96845.1

67. nonpolar-amino-acid-transporting ATPase (rxn05179_c0), EC 3.6.3.22
   L-Isoleucine [extracellular space] + H2O [cytosol] + ATP [cytosol] -> L-Isoleucine [cytosol] + ADP [cytosol] + Phosphate [cytosol] + H+ [cytosol]
   Genes: UCG00092.1 or UCF96863.1 or UCF96860.1 or UCG00090.1 or UCF98131.1 or UCF96864.1 or UCG00091.1 or UCF98083.1 or UCF98998.1 or UCF96570.1 or UCF96554.1 or UCG00126.1 or UCF96540.1 or UCG00094.1 or UCF96861.1 or UCG00223.1 or UCF98996.1 or UCF98997.1 or UCF96538.1 or UCF96556.1 or UCF96569.1 or UCF96862.1 or UCF96555.1 or UCG00153.1 or UCF96541.1 or UCG00093.1 or UCF96535.1

68. potassium transport out via proton antiport (rxn05596_c0), EC 2.A.37.-.-
   H+ [extracellular space] + K+ [cytosol] <-> H+ [cytosol] + K+ [extracellular space]
   Genes: UCF96984.1

69. Vitamin ABC transport (rxn05187_c0)
   Vitamin B12 [extracellular space] + H2O [cytosol] + ATP [cytosol] -> Vitamin B12 [cytosol] + ADP [cytosol] + Phosphate [cytosol] + H+ [cytosol]
   Genes: UCG00070.1 or UCG00071.1

70. Dipeptide transport via ABC system (gly-glu) (rxn05534_c0)
   gly-glu-L [extracellular space] + H2O [cytosol] + ATP [cytosol] -> ADP [cytosol] + Phosphate [cytosol] + H+ [cytosol] + gly-glu-L [cytosol]
   Genes: UCF98866.1 or UCF99223.1 or UCF96822.1 or UCF96843.1 or UCF96834.1 or UCF98862.1 or UCF96845.1

71. methanesulfonate transport via ABC system (rxn05621_c0)
   methanesulfonate [extracellular space] + H2O [cytosol] + ATP [cytosol] -> methanesulfonate [cytosol] + ADP [cytosol] + Phosphate [cytosol] + H+ [cytosol]
   Genes: UCF96888.1

72. oligopeptide-transporting ATPase (rxn05540_c0), EC 3.6.3.23, 3.A.1.5.-
   Ala-Gln [extracellular space] + H2O [cytosol] + ATP [cytosol] -> ADP [cytosol] + Phosphate [cytosol] + H+ [cytosol] + Ala-Gln [cytosol]
   Genes: UCF98866.1 or UCF99223.1 or UCF96822.1 or UCF96843.1 or UCF96834.1 or UCF98862.1 or UCF96845.1

73. Uracil permease (rxn05197_c0), EC 2.A.40.-.-
   Uracil [extracellular space] + H+ [extracellular space] <-> H+ [cytosol] + Uracil [cytosol]
   Genes: UCF97765.1

74. Dipeptide transport via ABC system (met-ala) (rxn05536_c0), EC 3.A.1.5.-
   met-L-ala-L [extracellular space] + H2O [cytosol] + ATP [cytosol] -> ADP [cytosol] + Phosphate [cytosol] + H+ [cytosol] + met-L-ala-L [cytosol]
   Genes: UCF98866.1 or UCF99223.1 or UCF96822.1 or UCF96843.1 or UCF96834.1 or UCF98862.1 or UCF96845.1

75. nonpolar-amino-acid-transporting ATPase (rxn05168_c0), EC 3.6.3.22
   L-Valine [extracellular space] + H2O [cytosol] + ATP [cytosol] -> L-Valine [cytosol] + ADP [cytosol] + Phosphate [cytosol] + H+ [cytosol]
   Genes: UCG00092.1 or UCF96863.1 or UCF96860.1 or UCG00090.1 or UCF98131.1 or UCF96864.1 or UCG00091.1 or UCF98083.1 or UCF98998.1 or UCF96570.1 or UCF96554.1 or UCG00126.1 or UCF96540.1 or UCG00094.1 or UCF96861.1 or UCG00223.1 or UCF98996.1 or UCF98997.1 or UCF96538.1 or UCF96556.1 or UCF96569.1 or UCF96862.1 or UCF96555.1 or UCG00153.1 or UCF96541.1 or UCG00093.1 or UCF96535.1

76. Dipeptide transport via ABC system (gly-asn) (rxn05546_c0), EC 3.A.1.5.-
   gly-asn-L [extracellular space] + H2O [cytosol] + ATP [cytosol] -> gly-asn-L [cytosol] + ADP [cytosol] + Phosphate [cytosol] + H+ [cytosol]
   Genes: UCF98866.1 or UCF99223.1 or UCF96822.1 or UCF96843.1 or UCF96834.1 or UCF98862.1 or UCF96845.1

77. Potassium uptake (rxn05206_c0), EC 1.A.1.-.-
   K+ [extracellular space] <-> K+ [cytosol]
   Genes: UCF98020.1 or UCF96443.1

78. oligopeptide-transporting ATPase (rxn05543_c0), EC 3.6.3.23, 3.A.1.5.-
   Ala-His [extracellular space] + H2O [cytosol] + ATP [cytosol] -> ADP [cytosol] + Phosphate [cytosol] + H+ [cytosol] + Ala-His [cytosol]
   Genes: UCF98866.1 or UCF99223.1 or UCF96822.1 or UCF96843.1 or UCF96834.1 or UCF98862.1 or UCF96845.1

79. thiamine transport via ABC system (rxn05177_c0), EC 7.6.2.p
   Thiamin [extracellular space] + H2O [cytosol] + ATP [cytosol] -> ADP [cytosol] + Phosphate [cytosol] + H+ [cytosol] + Thiamin [cytosol]
   Genes: UCF99487.1 and UCF99486.1

80. D-Glucose-ABC transport (rxn05147_c0), EC 7.5.2.-
   H2O [cytosol] + ATP [cytosol] + D-Glucose [extracellular space] -> ADP [cytosol] + Phosphate [cytosol] + D-Glucose [cytosol] + H+ [cytosol]
   Genes: UCF97414.1

81. Adenosylcobalamin transport via ABC system (periplasm) (rxn08070_c0), EC 3.6.3.33
   Calomide [extracellular space] + H2O [cytosol] + ATP [cytosol] -> ADP [cytosol] + Phosphate [cytosol] + H+ [cytosol] + Calomide [cytosol]
   Genes: UCG00070.1 or UCG00071.1

82. D-alanyl-D-alanine (DalaDala) transport via ABC system (periplasm) (rxn08098_c0), EC 3.6.3.23
   Ala-Ala [extracellular space] + H2O [cytosol] + ATP [cytosol] -> ADP [cytosol] + Phosphate [cytosol] + H+ [cytosol] + Ala-Ala [cytosol]
   Genes: UCF98653.1 or UCF96833.1 or UCF98866.1 or UCF98652.1 or UCF96188.1 or UCF99589.1 or UCF95960.1 or UCF97847.1 or UCF98864.1

83. H2Ot5 (rxn05319_c0)
   H2O [cytosol] -> H2O [extracellular space]

84. ATP phosphohydrolase (ferric-ion-transporting) (rxn05195_c0), EC 3.6.3.30, 7.2.2.e
   fe3 [extracellular space] + H2O [cytosol] + ATP [cytosol] -> fe3 [cytosol] + ADP [cytosol] + Phosphate [cytosol] + H+ [cytosol]

85. O2 transport via diffusion (rxn05468_c0)
   O2 [extracellular space] <-> O2 [cytosol]

86. CO2 transporter via diffusion (rxn05467_c0)
   CO2 [extracellular space] <-> CO2 [cytosol]

87. calcium transport in/out via proton antiporter (rxn05514_c0), EC 2.A.19.-.-
   Ca2+ [extracellular space] + H+ [cytosol] -> Ca2+ [cytosol] + H+ [extracellular space]

88. Heme transport via ABC system (rxn05148_c0)
   H2O [cytosol] + ATP [cytosol] + Heme [extracellular space] -> ADP [cytosol] + Phosphate [cytosol] + Heme [cytosol] + H+ [cytosol]

89. Tetradecanoate transport via proton symport (rxn10163_c0)
   H+ [extracellular space] + Myristic acid [extracellular space] -> H+ [cytosol] + Myristic acid [cytosol]

90. manganese transport in via proton symport (rxn05618_c0), EC 2.A.55.-.-
   Mn2+ [extracellular space] + H+ [extracellular space] -> Mn2+ [cytosol] + H+ [cytosol]

91. Biotin ABC transporter (rxn05223_c0)
   H2O [cytosol] + ATP [cytosol] + BIOT [extracellular space] -> ADP [cytosol] + Phosphate [cytosol] + H+ [cytosol] + BIOT [cytosol]

92. folate transport via proton simport (rxn05255_c0)
   H+ [extracellular space] + Folate [extracellular space] -> H+ [cytosol] + Folate [cytosol]

93. 1,2 diacylglycerol transport via flipping (periplasm to cytoplasm, n-C18:0) (rxn07917_c0)
   1,2-Diacyl-sn-glycerol dioctadecanoyl [extracellular space] -> 1,2-Diacyl-sn-glycerol dioctadecanoyl [cytosol]

94. Chloride/proton antiport (rxn08233_c0)
   H+ [cytosol] + 2 Cl- [extracellular space] -> H+ [extracellular space] + 2 Cl- [cytosol]

95. TRANS-RXNBWI-115525 (rxn29260_c0)
   H+ [cytosol] + fe3 [extracellular space] -> H+ [extracellular space] + fe3 [cytosol]

96. Copper transport via ABC system (rxn10481_c0)
   Cu2+ [extracellular space] + H2O [cytosol] + ATP [cytosol] -> Cu2+ [cytosol] + ADP [cytosol] + Phosphate [cytosol] + H+ [cytosol]
   Genes: UCF96546.1 or UCF98069.1 or UCF96989.1 or UCF96896.1 or UCF97224.1

97. Copper-transporting ATPase (rxn05528_c0), EC 3.6.3.-, 3.6.3.4, 3.A.3.-.-
   H2O [cytosol] + ATP [cytosol] + Cu2+ [cytosol] -> ADP [cytosol] + Phosphate [cytosol] + Cu2+ [extracellular space] + H+ [cytosol]
   Genes: UCF96546.1 or UCF98069.1 or UCF96989.1 or UCF96896.1 or UCF97224.1

98. iron (II) transport via ABC system (rxn05555_c0)
   Fe2+ [extracellular space] + H2O [cytosol] + ATP [cytosol] -> Fe2+ [cytosol] + ADP [cytosol] + Phosphate [cytosol] + H+ [cytosol]
   Genes: UCF96867.1

99. iron (II) transport via diffusion (extracellular to periplasm) (rxn08475_c0)
   Fe2+ [cytosol] <-> Fe2+ [extracellular space]
   Genes: UCF96867.1 or UCF96064.1

100. monosaccharide-transporting ATPase (rxn05160_c0), EC 3.6.3.17
   D-Ribose [extracellular space] + H2O [cytosol] + ATP [cytosol] -> ADP [cytosol] + Phosphate [cytosol] + H+ [cytosol] + D-Ribose [cytosol]
   Genes: UCF97777.1 and (UCF97190.1 or UCF97191.1 or UCF97517.1 or UCF97802.1 or UCF99014.1 or UCF99937.1 or UCF98185.1 or UCF96092.1 or UCF97776.1)

101. D-ribose transport out via ABC system (rxn05644_c0), EC 3.A.1.2.-
   H2O [cytosol] + ATP [cytosol] + D-Ribose [cytosol] -> ADP [cytosol] + Phosphate [cytosol] + H+ [cytosol] + D-Ribose [extracellular space]
   Genes: UCF97777.1 and (UCF97190.1 or UCF97191.1 or UCF97517.1 or UCF97802.1 or UCF99014.1 or UCF99937.1 or UCF98185.1 or UCF96092.1 or UCF97776.1)

102. magnesium transport in/out via permease (no H+) (rxn05616_c0), EC 1.A.35.-.-
   Mg [cytosol] <-> Mg [extracellular space]
   Genes: UCG00123.1

103. Mg2+-importing ATPase (rxn08924_c0), EC 3.6.3.2, 7.2.2.m
   H2O [cytosol] + ATP [cytosol] + Mg [extracellular space] -> ADP [cytosol] + Phosphate [cytosol] + H+ [cytosol] + Mg [cytosol]